Selenocompound metabolism in Parabacteroides sp. 426-9 (metagenomic species pangenome msp_0155)
Subsystem of Gut microbiome atlas model msp_0155, a genome-scale metabolic model of Parabacteroides sp. 426-9 (metagenomic species pangenome msp_0155). It holds 3 reactions.
The model file names no subsystems; reactions are grouped by the subsystem or pathway that their identifiers have in BiGG, VMH, KEGG or MetaCyc, so a group may be only a fragment of its pathway.

- ATP + Selenate <-> PPi + Adenylylselenate in the cytosol. ATP:sulfate adenylyltransferase (EC 2.7.7.4), no gene assigned.
- H2O + Selenocystathionine -> NH3 + Pyruvate + Selenohomocysteine in the cytosol. Selenocystathionine L-homocysteine-lyase (deaminating) (EC 4.4.1.8), no gene assigned.
- 3 NADPH + 3 H+ + Selenite -> 3 H2O + 3 NADP + Selenide in the cytosol. Hydrogen selenide:NADP+ oxidoreductase (EC 1.8.1.-), no gene assigned.